One subsystem of Model Exported from COBRA Toolbox (emilpaulitz/PCM), a genome-scale metabolic model of an organism or community that the file does not name: 10 reactions and 7 genes.

1. glutathione:NADP+ oxidoreductase, EC 1.8.1.7
   NADPH + H+, proton + Glutathione disulfide + 0.28052 prot_G00957 => NADP+ + 2 Glutathione  (chloroplast)
   Genes: ATBay_0_3G50470
   Rhea 11740, 11741; KEGG R00115; MetaNetX MNXR100098

2. glutathione:hydrogen-peroxide oxidoreductase, EC 1.11.1.9
   Hydrogen peroxide + 2 Glutathione + 0.0106857 prot_Q9SZ54 => 2 H2O, water + Glutathione disulfide  (chloroplast)
   Genes: At4g31870
   Rhea 16833, 16834; KEGG R00274; MetaNetX MNXR100446
   Note: Imported from aragem model, gpr from Uniprot

3. glutathione gamma-glutamylaminopeptidase, EC 3.4.19.13
   H2O, water + Glutathione + 0.447825 prot_standard => Glutamate + Cys-Gly  (chloroplast)
   Rhea 28807, 28808; KEGG R00494; MetaNetX MNXR100136
   Note: Evidence and GPR from Uniprot or BRENDA

4. L-glutamate:L-cysteine gamma-ligase (ADP-forming), EC 6.3.2.2
   Adenosine 5-triphosphate + Glutamate + Cysteine + 2.0498 prot_G01068 => Adenosine 5-diphosphate + Orthophosphate + gamma-L-Glutamyl-L-cysteine  (chloroplast)
   Genes: ATBay_0_4G30060
   Rhea 13285, 13286; KEGG R00894; MetaNetX MNXR100074

5. gamma-L-glutamyl-L-cysteine:glycine ligase (ADP-forming), EC 6.3.2.3
   Adenosine 5-triphosphate + Glycine + gamma-L-Glutamyl-L-cysteine + 1.06773 prot_P46416 => Adenosine 5-diphosphate + Orthophosphate + Glutathione + 2 H+, proton  (chloroplast)
   Genes: At5g27380
   Rhea 13557, 13558; KEGG R00497; MetaNetX MNXR100450
   Note: Imported from aragem model, gpr from Uniprot

6. glutathione:dehydroascorbate oxidoreductase, EC 1.8.5.1
   2 Glutathione + Dehydroascorbate + 7.93404e-05 prot_Q8LE52 => Ascorbate + Glutathione disulfide  (chloroplast)
   Genes: At5g16710
   KEGG R01108; MetaNetX MNXR191861
   Note: Imported from aragem model, gpr from Uniprot

7. L-cysteinylglycine dipeptidase, EC 3.4.11.1, 3.4.11.2, 3.4.11.23, 3.4.13.-
   H2O, water + Cys-Gly + 0.143914 prot_Q8RX72 => Glycine + Cysteine  (chloroplast)
   Genes: At4g30910
   Rhea 28783, 28784; KEGG R00899; MetaNetX MNXR95828
   Note: Imported from aragem model, gpr from Uniprot

8. L-cysteinylglycine dipeptidase, EC 3.4.11.1, 3.4.11.2, 3.4.11.23, 3.4.13.-
   H2O, water + Cys-Gly + 0.143954 prot_Q944P7 => Glycine + Cysteine  (chloroplast)
   Genes: At4g30920
   Rhea 28783, 28784; KEGG R00899; MetaNetX MNXR95828
   Note: Imported from aragem model, gpr from Uniprot

9. Isocitrate:NADP+ oxidoreductase (decarboxylating), EC 1.1.1.42
   NADP+ + Isocitrate + 0.447825 prot_standard => NADPH + alpha-Ketoglutarate, 2-Oxoglutarate + CO2, carbon dioxide  (chloroplast)
   KEGG R00267; MetaNetX MNXR191121

10. Isocitrate:NADP+ oxidoreductase (decarboxylating) (reversible), EC 1.1.1.42
   NADPH + alpha-Ketoglutarate, 2-Oxoglutarate + CO2, carbon dioxide + 0.447825 prot_standard => NADP+ + Isocitrate  (chloroplast)
   KEGG R00267; MetaNetX MNXR191121

Genes: ATBay_0_3G50470, At4g31870, At5g27380, ATBay_0_4G30060, At4g30910, At4g30920, At5g16710

Subsystem: Glutathione metabolism